A KEGG organism pathway
Organism: Microbacterium sp. CGR1 (Prokaryotes > Bacteria > Actinomycetota > Microbacterium)
Derived from the reference map by orthology, which does not show that the pathway is active here.

Genes:
- AKG07_16670: DNA-directed RNA polymerase subunit beta [K03043; EC 2.7.7.6]
- AKG07_16675: DNA-directed RNA polymerase subunit beta' [K03046; EC 2.7.7.6]
- AKG07_08470: DNA-directed RNA polymerase subunit alpha [K03040; EC 2.7.7.6]
- AKG07_04000: DNA-directed RNA polymerase subunit omega [K03060; EC 2.7.7.6]

The pathway described above: RNA polymerase - Microbacterium sp. CGR1
KEGG pathway mim03020
Class: Genetic Information Processing > Transcription
